One subsystem of Generated by homology with MetaCyc database (JunGeng/Microbiota-D3), a genome-scale metabolic model of Veillonella parvula DSM 2008: 3 reactions and 4 genes.

1. phosphohexose isomerase;phosphoglucose isomerase;glucose-6-phosphate isomerase;Glucose-6-phosphate isomerase;glucose 6-phosphate isomerase, EC 5.3.1.9
   D-glucose-6-phosphate <=> beta-D-fructofuranose 6-phosphate  (system)
   Genes: CKV63_RS03350 [WP_012864164.1]
   Rhea 11819; KEGG R00771

2. UDP-N-acetylglucosamine pyrophosphorylase;N-acetylglucosamine-1-phosphate uridylyltransferase;N-acetylglucosamine-1-phosphate uridyltransferase;UDP-N-acetylglucosamine diphosphorylase, EC 2.7.7.23
   N-acetyl-alpha-D-glucosamine 1-phosphate + H+ + UTP => diphosphate + UDP-N-acetyl-alpha-D-glucosamine  (system)
   Genes: glmU [WP_012864125.1]
   Rhea 13510; KEGG R00416

3. UDP-N-acetylglucosamine C4-epimerase;UDP-N-acetylgalactosamine 4-epimerase;UDP-N-acetylglucosamine 4-epimerase;UDP-N-acetylglucosamine 4'-epimerase;UDP-N-acetyl-glucosamine 4-epimerase, EC 5.1.3.7
   UDP-N-acetyl-alpha-D-glucosamine <=> UDP-N-acetyl-alpha-D-galactosamine  (system)
   Genes: CKV63_RS00155 [WP_012863643.1] or CKV63_RS03340 [WP_012864162.1]
   Rhea 20520; KEGG R00418

Subsystem: UDP-N-acetyl-D-galactosamine biosynthesis II